One subsystem of AGORA2 Streptococcus mutans TCI 399, a genome-scale metabolic model of Streptococcus mutans TCI 399, version 2.01: 11 reactions and 10 genes.

1. Acetyl Coenzyme A Carboxylase, EC 6.4.1.2
   Acetyl-CoA + ATP + Bicarbonate => ADP + H+ + Malonyl-CoA + phosphate  (cytosol)
   Genes: K3W_RS0104575

2. Malonyl Coenzyme A-Acp Transacylase, EC 2.3.1.85
   acyl carrier protein + Malonyl-CoA <=> CoA + Malonyl-[acyl-carrier protein]  (cytosol)
   Genes: K3W_RS0106055 or WP_002262535.1 or K3W_RS0107860

3. Acylcoa Hydrolase, Cis, Cis-11, 14-Eicosadienoyl Coenzyme A
   cis,cis-11,14-eicosadienoyl-CoA + H2O => CoA + Cis,Cis-11,14-Eicosadienoic Acid + H+  (cytosol)
   Genes: K3W_RS0100565 or WP_002263487.1

4. (13Z,16Z)-Docosadi-13,16-enoyl-CoA hydrolase
   (13Z,16Z)-Docosadi-13,16-enoyl-CoA + H2O <=> CoA + 13,16-Docosadienoic acid + 2 H+  (cytosol)
   Genes: K3W_RS0100565 or WP_002263487.1

5. fatty-acyl-ACP hydrolase, EC 3.1.2.21
   H2O + Octanoyl-ACP (n-C8:0ACP) => acyl carrier protein + H+ + octanoate (n-C8:0)  (cytosol)
   Genes: WP_002263487.1 or K3W_RS0100565

6. Acetyl Coenzyme A Acp Transacylase, EC 2.3.1.38
   acyl carrier protein + Acetyl-CoA <=> Acetyl-ACP + CoA  (cytosol)
   Genes: K3W_RS0107875 and K3W_RS0107850

7. fatty-acyl-ACP hydrolase
   Decanoyl-ACP (n-C10:0ACP) + H2O <=> acyl carrier protein + caprate + H+  (cytosol)
   Genes: K3W_RS0100565 or WP_002263487.1

8. Palmitoyl Coenzyme A Hydrolase, EC 3.1.2.2
   clupanodonyl CoA + H2O => clupanodonic acid + CoA + H+  (cytosol)
   Genes: WP_002263487.1 or K3W_RS0100565

9. Palmitoyl Coenzyme A Hydrolase, EC 3.1.2.2
   11Z,14Z,17Z-Eicosatrienoyl Coenzyme A + H2O => 11,14,17-Eicosatrienoic acid + CoA + H+  (cytosol)
   Genes: WP_002263487.1 or K3W_RS0100565

10. Palmitoyl Coenzyme A Hydrolase, EC 3.1.2.2
   adrenyl coenzyme A + H2O => adrenic acid + CoA + H+  (cytosol)
   Genes: K3W_RS0100565 or WP_002263487.1

11. Palmitoyl-CoA:retinol O-acyltransferase
   O2 + Palmitoyl-CoA (n-C16:0CoA) + All-trans-Retinol => Retinyl Palmitate + CoA + H2O  (cytosol)
   Genes: K3W_RS0104705 or pta [WP_002267685.1]

Subsystem: Fatty acid oxidation